spermidine biosynthesis I in an organism or community that the file does not name
Subsystem of filtered-Reactions.tbl (DriesClose/Validation-PaRMMoSaHN), a genome-scale metabolic model of an organism or community that the file does not name. It holds 3 reactions and 1 gene.

1. S-Adenosylmethioninamine:putrescine 3-aminopropyltransferase (rxn01406_c0), EC 2.5.1.16
   Putrescine + S-Adenosylmethioninamine <=> H+ + 5-Methylthioadenosine + Spermidine  (cytosol)
   Genes: OCPOBL_11145

2. S-adenosylmethioninamine:spermidine 3-aminopropyltransferase (rxn02061_c0), EC 2.5.1.16
   S-Adenosylmethioninamine + Spermidine <=> H+ + 5-Methylthioadenosine + Spermine  (cytosol)
   Genes: OCPOBL_11145

3. S-adenosylmethioninamine:cadaverine 3-aminopropyltransferase (rxn12049_c0), EC 2.5.1.16
   S-Adenosylmethioninamine + Cadaverine <=> H+ + 5-Methylthioadenosine + Aminopropylcadaverine  (cytosol)
   Genes: OCPOBL_11145